EMBL GEMs Gemella haemolysans ATCC 10379: genome-scale metabolic model of Gemella haemolysans ATCC 10379
Built automatically with CarveMe from the RefSeq genome (Machado et al. 2018, PMID 30192979).

The model has 976 reactions, 746 metabolites and 362 genes. Metabolites by compartment: cytosol 562, extracellular space 113, periplasm 71.
The model file names no subsystems; reactions are grouped by the subsystem or pathway that their identifiers have in BiGG, VMH, KEGG or MetaCyc, so a group may be only a fragment of its pathway.

Subsystems (reactions, genes):
- Exchange and demand reactions: 114, 0
- Nucleotide Salvage Pathway: 78, 34
- Glycerophospholipid metabolism: 75, 9
- Cell Envelope Biosynthesis: 75, 21
- Cofactor and Prosthetic Group Biosynthesis: 72, 47
- Transport: 68, 47
- Alternate Carbon Metabolism: 55, 30
- Transport, Inner Membrane: 50, 18
- Transport, extracellular: 31, 20
- Transport, Outer Membrane Porin: 24, 1
- Purine and Pyrimidine Biosynthesis: 22, 21
- Glycolysis / Gluconeogenesis: 19, 24
- Methionine Metabolism: 18, 13
- Membrane Lipid Metabolism: 16, 2
- Inorganic Ion Transport and Metabolism: 14, 6
- Threonine and Lysine Metabolism: 12, 11
- Cysteine Metabolism: 11, 10
- Amino acids and related molecules: 9, 4
- Reactions with no subsystem: 9, 6
- Membrane Metabolism: 9, 0
- Folate Metabolism: 9, 8
- Pentose phosphate pathway: 9, 8
- Nucleotides and nucleic acids: 8, 3
- Valine, leucine, and isoleucine metabolism: 8, 1
- Alanine and Aspartate Metabolism: 7, 8
- Glycine and Serine Metabolism: 7, 6
- Pyruvate metabolism: 6, 4
- Sterol Biosynthesis: 6, 3
- 4 hydroxyphenylacetate catabolism: 5, 1
- Methylglyoxal Metabolism: 5, 3
- Transport, Outer Membrane: 4, 1
- PHAs Metabolism: 4, 0
- Carbohydrates and related molecules: 4, 2
- Butanoate metabolism: 4, 3
- Pyrimidine metabolism: 4, 3
- Fatty acid synthesis: 4, 0
- Tyrosine, Tryptophan, and Phenylalanine Metabolism: 4, 1
- NAD Metabolism: 4, 2
- TCA cycle: 3, 4
- Amino Acid Metabolism: 3, 2
- ATP-driven transport: 3, 5
- Folate biosynthesis: 3, 2
- Fatty Acid Metabolism: 3, 0
- Glycine, serine, alanine, and threonine metabolism: 3, 2
- Central Metabolism: 3, 2
- Sulfur metabolism: 3, 0
- Fatty Acid Degradation: 2, 1
- Citric Acid Cycle: 2, 1
- Aromatic Compound degradation: 2, 0
- Arginine and proline metabolism: 2, 2
- Nucleotide Metabolism: 2, 2
- Riboflavin metabolism: 2, 2
- Polyprenyl Metabolism: 2, 1
- Fructose and mannose metabolism: 2, 2
- Galactose metabolism: 2, 0
- Glutamate metabolism: 2, 2
- Calvin cycle/Pentose phosphate pathway: 2, 1
- Tyrosine metabolism: 2, 1
- Vitamins and Cofactor Biosynthesis: 2, 1
- Redox Metabolism: 2, 0
- Oxidative Phosphorylation: 2, 1
- Biomass and maintenance functions: 2, 3
- Anaplerotic Reactions: 2, 3
- Pentose and glucuronate interconversions: 2, 0
- Benzoate degradation: 1, 1
- Murein Biosynthesis: 1, 0
- Vitamins & Cofactor Biosynthesis: 1, 1
- Alternate Carbon, Butanediol Metabolism: 1, 4
- Purine metabolism (De novo): 1, 2
- Stickland Reaction: 1, 0
- Purine metabolism: 1, 0
- Ubiquinone Biosynthesis: 1, 0
- ARG transport: 1, 0
- Secondary transporters: 1, 0
- Membrane bioenergetics: 1, 2
- Other Amino Acid Metabolism: 1, 1
- Phenylacetyl-CoA pathway: 1, 0
- Respiratory chain: 1, 0
- Glycolysis: 1, 0
- Glyoxylate Metabolism: 1, 1
- Glyoxylate and dicarboxylate metabolism: 1, 1
- Channel-type facilitator: 1, 5
- Starch and sucrose metabolism: 1, 1
- Nicotinate and nicotinamide metabolism: 1, 1
- Phenylalanine metabolism: 1, 0
- Propanoate metabolism: 1, 0
- Histidine metabolism: 1, 1
- Pyridoxine Metabolism: 1, 0
- Raffinose Metabolism: 1, 1
- Carbon fixation: 1, 0
- Glycogen and sucrose metabolism: 1, 0
- Alanine, aspartate and glutamate metabolism: 1, 1
- Oxidoreduction of electron transfer metabolites: 1, 0
- Cofactor and Prosthetic Group Metabolism: 1, 2
- Thiamine metabolism: 1, 1
- Tryptophan metabolism: 1, 1
- Aminosugar metabolism: 1, 1

Biomass reaction Biomass reaction: 0.000215957 10-Formyltetrahydrofolate + 0.497466 L-Alanine + 0.000215957 S-Adenosyl-L-methionine + 0.286451 L-Arginine + 0.233442 L-Asparagine + 0.233442 L-Aspartate + 52.4155 ATP + 0.00504062 Calcium + 0.00504062 Chloride + 0.000557809 Coenzyme A + 9.68419e-05 Co2+ + 0.129292 CTP + 0.000686609 Cu2+ + 0.0886878 L-Cysteine + 0.0253397 DATP + 0.0261638 DCTP + 0.0261638 DGTP + 0.0253397 DTTP + 0.000215957 Flavin adenine dinucleotide oxidized + 0.00650293 Fe2+ + 0.00756142 Fe3+ + 0.254849 L-Glutamine + 0.254849 L-Glutamate + 0.59329 Glycine + 0.208303 GTP + 47.0666 H2O + 0.0917461 L-Histidine + 0.281354 L-Isoleucine + 0.189029 Potassium + 0.436303 L-Leucine + 0.332324 L-Lysine + 0.148832 L-Methionine + 0.00840103 Magnesium + 0.000215957 5,10-Methylenetetrahydrofolate + 0.000669178 Mn2+ + 9.68419e-05 Menaquinol 8 + 0.00177318 Nicotinamide adenine dinucleotide + 0.000432883 Nicotinamide adenine dinucleotide phosphate + 0.179414 L-Phenylalanine + 0.214074 L-Proline + 0.000215957 Pyridoxal 5'-phosphate + 0.000215957 Riboflavin + 0.208977 L-Serine + 0.004201 Sulfate + 0.000215957 5,6,7,8-Tetrahydrofolate + 0.000215957 Thiamine diphosphate + 0.245675 L-Threonine + 0.0550478 L-Tryptophan + 0.133541 L-Tyrosine + 0.0968419 Undecaprenyl-diphospho-N-acetylmuramoyl-(N-acetylglucosamine)-L-ala-D-glu-meso-2,6-diaminopimeloyl-D-ala-D-ala + 0.139553 UTP + 0.409798 L-Valine + 0.000330231 Zinc => 52.2462 ADP + 52.2462 H+ + 52.242 Phosphate + 0.749462 Diphosphate